Bisphenol degradation in Rhodopseudomonas palustris (strain ATCC BAA-98 / CGA009)
Subsystem of Path2Models BMID000000141439, a genome-scale metabolic model of Rhodopseudomonas palustris (strain ATCC BAA-98 / CGA009). It holds 5 reactions and 7 genes.
The model assigns no subsystems; reactions are grouped by the KEGG pathway of their KEGG reaction, so a group may be only a fragment of its pathway. Arrows are two-way because the pipeline did not curate directions.

1. R09102, EC 1.14.-.-
   Bis(4-hydroxyphenyl)methane ⇌ Bis(4-hydroxyphenyl)methanol  (intracellular)
   Genes: RPA0785 or RPA1009 or RPA1613 or RPA1732 or RPA1871 or RPA3778
   KEGG R09102

2. R09104, EC 1.14.-.-
   4,4'-Dihydroxybenzophenone ⇌ 4-Hydroxyphenyl-4-hydroxybenzoate  (intracellular)
   Genes: RPA0785 or RPA1009 or RPA1613 or RPA1732 or RPA1871 or RPA3778
   KEGG R09104

3. R06883, EC 1.14.-.-
   H2O + 1,2-bis(4-hydroxyphenyl)propan-2-ol + NAD(+) ⇌ H(+) + NADH(2-) + bisphenol A + dioxygen  (intracellular)
   Genes: RPA0785 or RPA1009 or RPA1613 or RPA1732 or RPA1871 or RPA3778
   KEGG R06883

4. R06888, EC 1.14.-.-
   H2O + 2,3-Bis(4-hydroxyphenyl)-1,2-propanediol + NAD(+) ⇌ H(+) + NADH(2-) + 2,2-bis(4-hydroxyphenyl)-1-propanol + dioxygen  (intracellular)
   Genes: RPA0785 or RPA1009 or RPA1613 or RPA1732 or RPA1871 or RPA3778
   KEGG R06888

5. R06891, EC 1.1.1.-
   H(+) + NADH(2-) + 4'-hydroxyacetophenone ⇌ 4-(1-hydroxyethyl)phenol + NAD(+)  (intracellular)
   Genes: RPA4051
   KEGG R06891

Genes: RPA0785, RPA1009, RPA1613, RPA1732, RPA1871, RPA3778, RPA4051